SRR9220565.asm1 (Gibbons-Lab/2021_microbiome_course_data), a genome-scale metabolic model of an organism or community that the file does not name: subsystems with one or two reactions
The model file names no subsystems; reactions are grouped by the subsystem or pathway that their identifiers have in BiGG, VMH, KEGG or MetaCyc, so a group may be only a fragment of its pathway.

Alternate Carbon
- H+ + L-Lactaldehyde + Nicotinamide adenine dinucleotide phosphate - reduced <=> 1,3-Propanediol + Nicotinamide adenine dinucleotide phosphate in the cytosol. 1,3-propanediol dehydrogenase, encoded by k141_91_56.
- D-Mannose <=> D-Glucose in the cytosol. Manose epimerase, encoded by k141_171_90.

Pantothenate and CoA biosynthesis
- 2-Dehydropantoate <=> 3-Methyl-2-oxobutanoate + Formaldehyde in the cytosol. 2-dehydropantoate formaldehyde-lyase (3-methyl-2-oxobutanoate-forming) (EC 2.1.2.11, 4.1.2.12), encoded by k141_43_6.
- Beta-Alanine + ATP + (R)-Pantoate => AMP + H+ + (R)-Pantothenate + Diphosphate in the cytosol. Pantoate---beta-alanine ligase (EC 6.3.2.1), encoded by k141_43_7.

Ubiquinone and other terpenoid-quinone biosynthesis
- 2-Oxoglutarate + H+ + Isochorismate <=> 2-Succinyl-6-hydroxy-2,4-cyclohexadiene-1-carboxylate + CO2 + Pyruvate in the cytosol. 2 succinyl 6 hydroxy 2 4 cyclohexadiene 1 carboxylate synthase (EC 2.2.1.9, 2.5.1.64, 4.1.1.71, 4.1.3.-, 4.2.99.20), encoded by k141_118_8.
- All-trans-Heptaprenyl diphosphate + Isopentenyl diphosphate => All-trans-Octaprenyl diphosphate + Diphosphate in the cytosol. R05611, encoded by k141_62_30.

Alanine, aspartate and glutamate metabolism
- 2-Oxoglutarate + Beta-Alanine <=> L-Glutamate + Malonate semialdehyde in the cytosol. 3-Aminopropanoate 2-oxoglutarate aminotransferase, encoded by k141_215_49 or k141_48_33.

Aromatic Compounds Degradation, B Ketoadipate pathway
- 3-Oxoadipate + Succinyl-CoA => 3-Oxoadipyl-CoA + Succinate in the cytosol. 3-oxoadipate CoA-transferase (EC 2.8.3.6), encoded by k141_118_53 and k141_118_54.

Benzoate degradation
- Coenzyme A + 3-Oxoadipyl-CoA => Acetyl-CoA + Succinyl-CoA in the cytosol. 3-oxoadipyl-CoA thiolase (EC 2.3.1.16, 2.3.1.174), encoded by k141_15_1 or k141_219_65.

Urea cycle and metabolism of amino groups
- 4-Aminobutanal + H2O + Nicotinamide adenine dinucleotide phosphate <=> 4-Aminobutanoate + 2 H+ + Nicotinamide adenine dinucleotide phosphate - reduced in the cytosol. 4-Aminobutyraldehyde:NAD+ oxidoreductase (EC 1.2.1.3), encoded by k141_189_6.

Cofactor and Prosthetic Group Biosynthesis, Thiamine Metabolism
- 4-Hydroxy-benzyl alcohol + Nicotinamide adenine dinucleotide <=> 4-Hydroxybenzaldehyde + H+ + Nicotinamide adenine dinucleotide - reduced in the cytosol. 4 hydroxy benzyl alcohol dehydrogenase, no gene assigned.

PHB byosynthesis
- Acetoacetyl-CoA + H+ + Nicotinamide adenine dinucleotide phosphate - reduced <=> (R)-3-Hydroxybutyryl-CoA + Nicotinamide adenine dinucleotide phosphate in the cytosol. Acetoacetyl CoA reductase (EC 1.1.1.36), encoded by k141_199_114.

Aminosugars metabolism
- N-Acetyl-D-glucosamine 6-phosphate <=> N-Acetyl-D-glucosamine 1-phosphate in the cytosol. Phosphoacetylglucosamine mutase (EC 5.4.2.3), encoded by k141_62_41.

Amino acid metabolism: Valine, Leucine and Isoleucine biosynthesis
- 2-(alpha-Hydroxyethyl)thiamine diphosphate + Pyruvate => (S)-2-Acetolactate + Thiamine diphosphate in the cytosol. Acetolactate synthase (step 2), encoded by k141_43_26 or k141_43_59 or k141_43_60.

Alternate Carbon, Butanediol Metabolism
- R Acetoin + Coenzyme A + Nicotinamide adenine dinucleotide => Acetaldehyde + Acetyl-CoA + H+ + Nicotinamide adenine dinucleotide - reduced in the cytosol. Acetoin dehydrogenase, encoded by k141_168_96 or k141_43_24.

Vitamins & Cofactor Biosynthesis
- Adenosyl cobinamide + H2O <=> Adenosyl-cobyric acid + 1-Aminopropan-2-ol in the cytosol. MNXR85327 (EC 3.5.1.90), no gene assigned.

Thiamine metabolism
- 5-amino-1-(5-phospho-D-ribosyl)imidazole + 2 H+ => 4-Amino-5-hydroxymethyl-2-methylpyrimidine + Glycolaldehyde + Phosphate in the cytosol. 4 amino 5 hydroxymethyl 2 methylpyrimidine synthetase, encoded by k141_201_14.
- L-Cysteine + 1-deoxy-D-xylulose + Oxidized ferredoxin + L-Tyrosine => 4-Hydroxy-benzyl alcohol + 4-Methyl-5-(2-hydroxyethyl)-thiazole + CO2 + Reduced ferredoxin + H2O + 2 H+ + Ammonium + Pyruvate in the cytosol. Thiazole synthesis from xylulose, encoded by k141_201_18.

Coenzymes and prosthetic groups
- 5-amino-1-(5-phospho-D-ribosyl)imidazole + H2O => 4-Amino-5-hydroxymethyl-2-methylpyrimidine + Glycolaldehyde + 0.5 O2 + Phosphate in the cytosol. 4 amino 5 hydroxymethyl 2 methylpyrimidine synthetase, encoded by k141_201_14.
- Dethiobiotin + 2 Sulfur => Biotin + Hydrogen sulfide in the cytosol. Biotin synthase (EC 2.8.1.6), encoded by k141_41_31.

IMP Biosynthesis
- 5-amino-1-(5-phospho-D-ribosyl)imidazole + CO2 <=> 5-amino-1-(5-phospho-D-ribosyl)imidazole-4-carboxylate + H+ in the cytosol. Phosphoribosylaminoimidazole carboxylase (EC 4.1.1.21), encoded by k141_166_31 or (k141_166_31 and k141_166_32).

Stickland Reaction
- (S)-3-Methyl-2-oxopentanoate + L-Glutamate <=> 2-Oxoglutarate + L-Isoleucine in the cytosol. Branched-chain-amino-acid transaminase, encoded by k141_9_6.
- 2-Oxoglutarate + D-Alanine <=> D-Glutamate + Pyruvate in the cytosol. D-alanine transaminase (EC 2.6.1.21), encoded by k141_104_101 or k141_9_6.

Ubiquinone Biosynthesis
- 2-Demethylmenaquinone 8 + S-Adenosyl-L-methionine + H+ => S-Adenosyl-L-homocysteine + Menaquinol 8 in the cytosol. S-adenosylmethione:2-demthylmenaquinone methyltransferase (menaquinone 8), encoded by k141_146_19.

beta-Alanine metabolism
- L-Carnosine + H2O => Beta-Alanine + L-Histidine in the cytosol. Nalpha-(beta-alanyl)-L-histidine hydrolase IR, encoded by k141_152_45.
- Beta-Alanine + Pyruvate <=> L-Alanine + Malonate semialdehyde in the cytosol. B alanine pyruvate aminotransferase (EC 2.6.1.18), encoded by k141_41_32.

Cofactor and Prosthetic Group Biosynthesis, Pantothenate and CoA Biosynthesis
- ATP + H+ + Pantetheine 4'-phosphate => Dephospho-CoA + Diphosphate in the cytosol. ATP:pantetheine-4'-phosphate adenylyltransferase (EC 2.7.7.3), encoded by k141_190_40.

Urea cycle/amino group metabolism
- L-Arginine + H2O => Ornithine + Urea in the cytosol. Arginase (EC 3.5.3.1), encoded by k141_153_88.

ARG transport
- L-Arginine [extracellular space] + Ornithine [cytosol] <=> L-Arginine [cytosol] + Ornithine [extracellular space]. Arginine/ornithine antiporter, encoded by k141_39_2.

Alternate Carbon and Nitrogen source, Ectoine Metabolism
- L-2,4-Diaminobutanoate + 2-Oxoglutarate + H+ <=> L-Aspartate 4-semialdehyde + L-Glutamate in the cytosol. DABA aminotransferase, encoded by k141_215_49.
- L-Aspartate 4-semialdehyde + H2O + Nicotinamide adenine dinucleotide phosphate => L-Aspartate + 2 H+ + Nicotinamide adenine dinucleotide phosphate - reduced in the cytosol. L aspartate semialdehyde dehydrogenase  NADP, encoded by k141_48_32.

ROS Detoxification
- 2 Hydrogen peroxide => 2 H2O + O2 in the cytosol. Catalase (EC 1.11.1.21, 1.11.1.6), encoded by k141_104_61 or k141_171_26.
- 2 H+ + 2 Superoxide anion => Hydrogen peroxide + O2 in the cytosol. Superoxide dismutase (EC 1.15.1.1), encoded by k141_171_59 or k141_61_11.

Glycerolipid Synthesis
- CDP-Diacylglycerol Hp specific + H2O => CMP + 2 H+ + Phosphatidic acid Hp specific in the cytosol. CDAPPA HP (EC 3.6.1.26), encoded by k141_171_50.
- CTP + H+ + Phosphatidic acid Hp specific <=> CDP-Diacylglycerol Hp specific + Diphosphate in the cytosol. DASYN HP (EC 2.7.7.41), encoded by k141_208_27.

Other Amino Acid Metabolism
- Choline + Nicotinamide adenine dinucleotide => Betaine aldehyde + H+ + Nicotinamide adenine dinucleotide - reduced in the cytosol. Choline dehydrogenase (EC 1.1.1.1), encoded by k141_10_21 or k141_189_5.
- H+ + Ammonium hydroxide <=> H2O + Ammonium in the cytosol. NH4OH dissociation, no gene assigned.

Carbon metabolism
- Carbon monoxide + 2 Oxidized ferredoxin + H2O <=> CO2 + 2 Reduced ferredoxin + 2 H+ in the cytosol. MNXR26399, encoded by k141_153_3 and k141_153_5.

Sulfite metabolism
- Hydrogen cyanide + Thiosulfate => H+ + Sulfite + Thiocyanate in the cytosol. Cyanide sulfurtransferase (EC 2.8.1.1), encoded by k141_104_86 or k141_113_41 or k141_40_86 or k141_48_39.
- Mercaptopyruvate + Sulfite => Pyruvate + Thiosulfate in the cytosol. 3-Mercaptopyruvate:Cyanide Sulfurtransferase, encoded by k141_104_86.

UTP/CTP de novo Synthesis
- (S)-Dihydroorotate + Menaquinone 6 => Menaquinol 6 + Orotate in the cytosol. DHORD3 (EC 1.3.3.1), encoded by k141_29_37.

Phenylacetyl-CoA pathway
- 1,2-Dihydroxy-1,2-dihydrophenylacetyl-CoA + Coenzyme A + 2 H2O => (3S)-3-Hydroxyadipyl-CoA + Acetyl-CoA + Hydrogen + H+ in the cytosol. 1,2-Dihydroxy-1,2-dihydrophenylacetyl-CoA Hydratase/Isomerase/Ketothiolase complex, encoded by k141_15_1 and k141_15_11 and k141_15_4.
- (3S)-3-Hydroxyadipyl-CoA => Hydrogen + 3-Oxoadipyl-CoA in the cytosol. 3-hydroxyadipyl-CoA dehydrogenase, encoded by k141_15_3 and k141_15_5.

Alternate Carbon, Ascorbate and Aldarate Metabolism
- 2,5-diketo-D-gluconate + H+ + Nicotinamide adenine dinucleotide phosphate - reduced => 2-Dehydro-D-gluconate + Nicotinamide adenine dinucleotide phosphate in the cytosol. 2 5 diketo D gluconate reductase, encoded by k141_147_2.

Methionine Salvage
- 2,3-diketo-5-methylthio-1-phosphopentane + H2O => 1,2-Dihydroxy-5-(methylthio)pent-1-en-3-one + Phosphate in the cytosol. Enolase-phosphatase E1 (EC 3.1.3.77), no gene assigned.

Methane metabolism
- Formate + Nicotinamide adenine dinucleotide => CO2 + Nicotinamide adenine dinucleotide - reduced in the cytosol. Formate dehydrogenase (EC 1.2.1.2), encoded by k141_203_73 or k141_229_9 or k141_48_87 or k141_78_3 or k141_85_44 or (k141_171_72 and k141_78_3) or (k141_171_74 and k141_171_75 and k141_171_76 and k141_171_77).

Photosynthesis
- 2 Reduced ferredoxin + H+ + Nicotinamide adenine dinucleotide phosphate <=> 2 Oxidized ferredoxin + Nicotinamide adenine dinucleotide phosphate - reduced in the cytosol. Ferredoxin---NADP+ reductase (EC 1.18.1.2), encoded by k141_168_94 or (k141_168_94 and k141_29_39).

Cholesterol metabolism
- Farnesyl diphosphate + Isopentenyl diphosphate => Geranylgeranyl diphosphate + Diphosphate in the cytosol. Farnesyltranstransferase (EC 2.5.1.29), encoded by k141_208_29 or k141_45_48 or k141_62_30.

Putative Transporters
- D-Glucarate [extracellular space] + H+ [extracellular space] => D-Glucarate [cytosol] + H+ [cytosol]. D-glucarate transport via proton symport, reversible, encoded by k141_219_12.
- 4-Aminobutanoate [cytosol] + L-Glutamate [extracellular space] <=> 4-Aminobutanoate [extracellular space] + L-Glutamate [cytosol]. 4-aminobutyrate/glutamate antiport, encoded by k141_103_2.

Glucan Metabolism
- Beta-1,3/1,4-glucan (Barley, n=4, Glc beta1->3,4 Glc) + 3 H2O => 4 D-Glucose in the cytosol. Glucan hydrolysis by beta-1,4- and beta-1,3 glucosidase, encoded by k141_118_141.
- Beta-1,3/1,4-glucan (Barley, n=6, Glc beta1->3,4 Glc) + 5 H2O => 6 D-Glucose in the cytosol. Glucan hydrolysis by beta-1,4- and beta-1,3 glucosidase, encoded by k141_118_141.

Calvin cycle/Pentose phosphate pathway
- (R)-S-Lactoylglutathione <=> Reduced glutathione + Methylglyoxal in the cytosol. Glyoxalase I; Ni-dependent (EC 4.4.1.5), encoded by k141_61_16.

Hydrogen production
- H+ + Nicotinamide adenine dinucleotide phosphate - reduced <=> Hydrogen + Nicotinamide adenine dinucleotide phosphate in the cytosol. Bidirectional [NiFe] Hydrogenase (EC 1.12.1.3, 1.12.1.5), encoded by k141_29_64 and k141_46_14.

Teichoic acid biosynthesis
- All trans Hexaprenyl diphosphate + Isopentenyl diphosphate => All-trans-Heptaprenyl diphosphate + Diphosphate in the cytosol. Trans-hexaprenyltranstransferase (EC 2.5.1.-), encoded by k141_62_30.

Tyrosine metabolism
- 2-Hydroxyhepta-2-4-dienedioate <=> 2-Oxohept-3-ene-1,7-dioate in the cytosol. 2-hydroxyhepta-2,4-diene-1,7-dioate isomerase, encoded by k141_10_83.
- 2-Oxohept-3-ene-1,7-dioate + H2O => 2,4-Dihydroxyhept-2-enedioate in the cytosol. 2-oxo-hept-3-ene-1,7-dioate hydratase (EC 4.2.1.-), encoded by k141_89_19.

Transport of unknown mechanism
- Isobutanol [cytosol] => Isobutanol [extracellular space]. IBTOLt, no gene assigned.
- Phosphate [cytosol] => Phosphate [extracellular space]. Inorganic phosphate exchange, diffusion, encoded by k141_91_77.

Citrate cycle (TCA cycle)
- Isocitrate + Nicotinamide adenine dinucleotide <=> 2-Oxoglutarate + CO2 + Nicotinamide adenine dinucleotide - reduced in the cytosol. Isocitrate dehydrogenase (NAD) (EC 1.1.1.286, 1.1.1.41), encoded by k141_10_103.

Fatty acid elongation
- Acetyl-CoA + 20 H+ + 7 Malonyl CoA + 14 Nicotinamide adenine dinucleotide phosphate - reduced => 7 CO2 + 8 Coenzyme A + 6 H2O + Hexadecanoate (n-C16:0) + 14 Nicotinamide adenine dinucleotide phosphate in the cytosol. B-ketoacyl synthetase (palmitate, n-C16:0) (EC 2.3.1.41, 2.3.1.85), encoded by k141_21_24 or (k141_10_144 and k141_10_148) or (k141_10_144 and k141_10_146 and k141_10_147 and k141_215_62) or (k141_10_144 and k141_10_146 and k141_10_147 and k141_10_148 and k141_208_22 and k141_61_48).

Laminarine Metabolism
- H2O + Laminaribiose => 2 D-Glucose in the cytosol. Laminaribiase, encoded by k141_118_141.

Cofactor and Prosthetic Group Biosynthesis, Terpenoid backbone biosynthesis
- 2-C-methyl-D-erythritol 4-phosphate + CTP + H+ => 4-(cytidine 5'-diphospho)-2-C-methyl-D-erythritol + Diphosphate in the cytosol. 2-C-methyl-D-erythritol 4-phosphate cytidylyltransferase, encoded by k141_48_115.

Inositol phosphate metabolism
- D-Glucose 6-phosphate => 1D-myo-Inositol 1-phosphate in the cytosol. Myo Inositol 1 phosphate synthase (EC 5.5.1.4), encoded by k141_46_87.

1 2 Propanediol Catabolism
- Coenzyme A + Nicotinamide adenine dinucleotide + Propanal => H+ + Nicotinamide adenine dinucleotide - reduced + Propanoyl-CoA in the cytosol. Methylmalonate-semialdehyde dehydrogenase (propanol) (EC 1.2.1.87), encoded by k141_38_30 or k141_89_18.

Inositol Metabolism
- Coenzyme A + Malonate semialdehyde + Nicotinamide adenine dinucleotide => Acetyl-CoA + CO2 + Nicotinamide adenine dinucleotide - reduced in the cytosol. Methylmalonate-semialdehyde dehydrogenase (malonic semialdehyde) (EC 1.2.1.18, 1.2.1.27), encoded by k141_38_30.

Mannitol Metabolism
- D-Mannitol + Nicotinamide adenine dinucleotide => D-Fructose + H+ + Nicotinamide adenine dinucleotide - reduced in the cytosol. Mannitol dehydrogenase (fructose) (EC 1.1.1.11, 1.1.1.67), encoded by k141_223_16.
- D-Mannitol + Nicotinamide adenine dinucleotide <=> H+ + D-Mannose + Nicotinamide adenine dinucleotide - reduced in the cytosol. Mannitol dehydrogenase (EC 1.1.1.255), encoded by k141_223_16.

Cofactor biosynthesis: Folate biosynthesis
- 2 H+ + 5,10-Methylenetetrahydrofolate + Nicotinamide adenine dinucleotide phosphate - reduced => 5-Methyltetrahydrofolate + Nicotinamide adenine dinucleotide phosphate in the cytosol. 5, 10 methylenetetrahydrofolate reductase NADPH (EC 1.5.1.20), encoded by k141_203_9.

Nitrite metabolism
- Reduced ferredoxin + 2 H+ + Nitrate => Oxidized ferredoxin + H2O + Nitrite in the cytosol. NAR_syn_2, encoded by k141_85_44.
- Nitrate + Reduced thioredoxin => H2O + Nitrite + Oxidized thioredoxin in the cytosol. NTRARz, encoded by k141_168_25.

Other
- H+ + Ammonia <=> Ammonium in the cytosol. Ammomnium proton dissociation, spontaneous (no gene).

NO3 transport
- Nitrate [extracellular space] <=> Nitrate [cytosol]. Nitrate transport, extracellular, encoded by k141_118_27.

Biomass and maintenance functions
- ATP + H2O => ADP + H+ + Phosphate in the cytosol. Nucleoside-triphosphatase (ATP) (EC 3.6.1.15, 3.6.1.3, 3.6.1.5, 3.6.1.8, 3.6.3.1, 3.6.3.10, 3.6.3.11, 3.6.3.12, 3.6.3.14, 3.6.3.15, 3.6.3.16, 3.6.3.17, 3.6.3.18, 3.6.3.19, 3.6.3.2, 3.6.3.20, 3.6.3.21, 3.6.3.22, 3.6.3.23, 3.6.3.24, 3.6.3.25, 3.6.3.26, 3.6.3.27, 3.6.3.28, 3.6.3.29, 3.6.3.3, 3.6.3.30, 3.6.3.31, 3.6.3.32, 3.6.3.33, 3.6.3.34, 3.6.3.35, 3.6.3.36, 3.6.3.37, 3.6.3.38, 3.6.3.39, 3.6.3.4, 3.6.3.40, 3.6.3.41, 3.6.3.42, 3.6.3.43, 3.6.3.44, 3.6.3.46, 3.6.3.47, 3.6.3.48, 3.6.3.49, 3.6.3.5, 3.6.3.50, 3.6.3.51, 3.6.3.52, 3.6.3.53, 3.6.3.54, 3.6.3.6, 3.6.3.7, 3.6.3.8, 3.6.3.9, 3.6.4.1, 3.6.4.10, 3.6.4.11, 3.6.4.12, 3.6.4.13, 3.6.4.2, 3.6.4.3, 3.6.4.4, 3.6.4.5, 3.6.4.6, 3.6.4.7, 3.6.4.8, 3.6.4.9), encoded by k141_168_70 or k141_199_29.
- ATP + H2O => ADP + H+ + Phosphate in the cytosol. ATP maintenance requirement (EC 3.6.1.15, 3.6.1.3, 3.6.1.5), no gene assigned.

Porphyrin and chlorophyll metabolism
- Dihydrosirohydrochlorin + Nicotinamide adenine dinucleotide phosphate => H+ + Nicotinamide adenine dinucleotide phosphate - reduced + Sirohydrochlorin in the cytosol. PC2DHG, encoded by k141_40_31.

Gluconeogenesis
- H+ + Lipoamide + Pyruvate => S-Acetyldihydrolipoamide + CO2 in the cytosol. Pyruvate dehydrogenase (lipoamide) (EC 1.2.4.1), encoded by k141_43_26 or (k141_43_26 and k141_73_25) or (k141_152_6 and k141_43_26 and k141_73_25).
- S-Acetyldihydrolipoamide + Coenzyme A <=> Acetyl-CoA + Dihydrolipoamide in the cytosol. Pyruvate dehydrogenase (dihydrolipoamide) reversible (EC 2.3.1.12, 2.3.1.168), encoded by k141_43_25 or k141_73_25.

Aromatic Compounds Degradation, Phenylacetyl CoA Catabolom
- Phenylethyl alcohol + Pyrroloquinoline-quinone + H+ => Phenylacetaldehyde + Reduced pyrroloquinoline-quinone in the periplasm. PhenylethylalcoholPQQ oxidoreductase, encoded by k141_43_16.

Pyruvate metabolism/TCA Reactions
- Bicarbonate + Phosphoenolpyruvate => Oxaloacetate + Phosphate in the cytosol. Phosphoenolpyruvate carboxylase, encoded by k141_171_12.

Glyoxylate Biosynthesis
- L 1 Pyrroline 3 hydroxy 5 carboxylate + H2O + H+ <=> L 4 Hydroxyglutamate semialdehyde in the cytosol. PHCHGS, no gene assigned.

Aromatic Compounds Degradation, Homogentisate pathway
- O2 + L-Phenylalanine + Tetrahydromonapterin => Dihydromonapterin + H2O + L-Tyrosine in the cytosol. L Phenylalanine tetrahydrobiopterinoxygen oxidoreductase  Tetrahydromonapterin, no gene assigned.

Phosphonate and phosphate metabolism
- H2O + Nicotinamide adenine dinucleotide + Phosphonate <=> 3 H+ + Nicotinamide adenine dinucleotide - reduced + Phosphate in the cytosol. PHNO, encoded by k141_203_94 or k141_203_95.

CoA Biosynthesis
- D-4'-Phosphopantothenate + ATP + L-Cysteine => N-((R)-4-Phosphopantothenoyl)-L-cysteine + AMP + H+ + Diphosphate in the cytosol. 4'-Phosphopantothenate:L-cysteine ligase (EC 6.3.2.5), encoded by k141_190_45.

Translation
- Alpha-D-Ribose 5-phosphate + Uracil => H2O + Pseudouridine 5 phosphate in the cytosol. Pseudouridylate synthase, encoded by k141_10_153 or k141_200_2.

Vitamin B6 metabolism
- H+ + Nicotinamide adenine dinucleotide phosphate - reduced + Pyridoxal => Nicotinamide adenine dinucleotide phosphate + Pyridoxine in the cytosol. Pyridoxine:NADP+ 4-oxidoreductase (EC 1.1.1.65), encoded by k141_104_100 or k141_45_46.

Raffinose Metabolism
- H2O + Raffinose => D-Fructose + Melibiose in the cytosol. Raffinose hydrolyzing enzyme (EC 3.2.1.26), no gene assigned.

siderophore biosynthesis
- Isochorismate => Pyruvate + Salicylate in the cytosol. Salicylate synthase (EC 4.2.99.21), encoded by k141_21_30.

superoxide radicals degradation
- 2 H+ + 2 Superoxide anion => Hydrogen peroxide + O2 in the periplasm. Superoxide dismutase (EC 1.15.1.1), encoded by k141_61_20.

FUM transport
- Fumarate [extracellular space] + Succinate [cytosol] <=> Fumarate [cytosol] + Succinate [extracellular space]. Succinate:fumarate antiporter, encoded by k141_199_4.

Sulfur Cysteine and methionine metabolism
- 6 Reduced ferredoxin + 8 H+ + Sulfite => 6 Oxidized ferredoxin + 3 H2O + Hydrogen sulfide in the cytosol. Ferredoxin-sulfite reductase (EC 1.8.7.1), encoded by k141_181_16.

Aminosugar metabolism
- H2O + UDP-N-acetyl-D-glucosamine <=> N-Acetyl-D-mannosamine + H+ + UDP in the cytosol. UDP-N-acetyl-D-glucosamine 2-epimerase (Hydrolysis) (EC 3.2.1.183, 5.1.3.14, 5.1.3.7), encoded by k141_190_25 or k141_218_89 or k141_9_21.
- UDP-N-acetyl-D-glucosamine <=> UDP-N-acetyl-D-galactosamine in the cytosol. UDP-N-acetylglucosamine 4-epimerase (EC 5.1.3.2, 5.1.3.7), encoded by k141_190_25 or k141_50_10.

UREA CYCLE
- H2O + 2 H+ + Urea => CO2 + 2 Ammonium in the cytosol. Urease (EC 3.5.1.5), encoded by k141_48_93.